Phenylalanine, tyrosine and tryptophan biosynthesis - Sinorhizobium meliloti SM11
KEGG pathway smx00400
Organism: Sinorhizobium meliloti SM11 (Prokaryotes > Bacteria > Alphaproteobacteria > Sinorhizobium)
Projected from a reference pathway through KEGG orthologs, so not all of it need apply to this organism.
Class: Metabolism > Amino acid metabolism

Shikimate pathway, phosphoenolpyruvate + erythrose-4P => chorismate (module M00022, complete in this genome):
1) Phosphoenolpyruvate + D-Erythrose 4-phosphate => 2-Dehydro-3-deoxy-D-arabino-heptonate 7-phosphate. Phosphoenolpyruvate + D-Erythrose 4-phosphate + H2O <=> 2-Dehydro-3-deoxy-D-arabino-heptonate 7-phosphate + Orthophosphate (R01826, EC 2.5.1.54). Catalysed by 3-deoxy-7-phosphoheptulonate synthase: aroF (SM11_chr1546).
2) 2-Dehydro-3-deoxy-D-arabino-heptonate 7-phosphate => 3-Dehydroquinate. 2-Dehydro-3-deoxy-D-arabino-heptonate 7-phosphate <=> 3-Dehydroquinate + Orthophosphate (R03083, EC 4.2.3.4). Catalysed by 3-dehydroquinate synthase: aroB (SM11_chr2838).
3) 3-Dehydroquinate <=> 3-Dehydroshikimate. 3-Dehydroquinate <=> 3-Dehydroshikimate + H2O (R03084, EC 4.2.1.10). Catalysed by 3-dehydroquinate dehydratase II: aroQ (SM11_chr2253).
4) 3-Dehydroshikimate <=> Shikimate. Shikimate + NADP+ <=> 3-Dehydroshikimate + NADPH + H+ (R02413, EC 1.1.1.25). Catalysed by shikimate dehydrogenase: aroE1 (SM11_chr3468).
5) Shikimate => Shikimate 3-phosphate. ATP + Shikimate <=> ADP + Shikimate 3-phosphate (R02412, EC 2.7.1.71). Catalysed by shikimate kinase: aroK (SM11_chr2839).
6) Shikimate 3-phosphate <=> 5-O-(1-Carboxyvinyl)-3-phosphoshikimate. Phosphoenolpyruvate + Shikimate 3-phosphate <=> Orthophosphate + 5-O-(1-Carboxyvinyl)-3-phosphoshikimate (R03460, EC 2.5.1.19). Catalysed by 3-phosphoshikimate 1-carboxyvinyltransferase: aroA (SM11_chr3729).
7) 5-O-(1-Carboxyvinyl)-3-phosphoshikimate => Chorismate. 5-O-(1-Carboxyvinyl)-3-phosphoshikimate <=> Chorismate + Orthophosphate (R01714, EC 4.2.3.5). Catalysed by chorismate synthase: aroC (SM11_chr0556).

Tryptophan biosynthesis, chorismate => tryptophan (module M00023, complete in this genome):
1) Chorismate => Anthranilate. Chorismate + Ammonia <=> Anthranilate + Pyruvate + H2O (R00985, EC 4.1.3.27). Catalysed by anthranilate synthase: trpE (SM11_chr0794). Alternatively: Chorismate + L-Glutamine <=> Anthranilate + Pyruvate + L-Glutamate (R00986, EC 4.1.3.27). Catalysed by anthranilate synthase: trpE.
2) Anthranilate <=> N-(5-Phospho-D-ribosyl)anthranilate. N-(5-Phospho-D-ribosyl)anthranilate + Diphosphate <=> Anthranilate + 5-Phospho-alpha-D-ribose 1-diphosphate (R01073, EC 2.4.2.18). Catalysed by anthranilate phosphoribosyltransferase: trpD (SM11_chr1748).
3) N-(5-Phospho-D-ribosyl)anthranilate <=> 1-(2-Carboxyphenylamino)-1-deoxy-D-ribulose 5-phosphate (R03509, EC 5.3.1.24). Catalysed by phosphoribosylanthranilate isomerase: trpF (SM11_chr3491).
4) 1-(2-Carboxyphenylamino)-1-deoxy-D-ribulose 5-phosphate <=> Indoleglycerol phosphate. 1-(2-Carboxyphenylamino)-1-deoxy-D-ribulose 5-phosphate <=> Indoleglycerol phosphate + CO2 + H2O (R03508, EC 4.1.1.48). Catalysed by indole-3-glycerol phosphate synthase: trpC (SM11_chr1747).
5) Indoleglycerol phosphate <=> L-Tryptophan. L-Serine + Indoleglycerol phosphate <=> L-Tryptophan + D-Glyceraldehyde 3-phosphate + H2O (R02722, EC 4.2.1.20). Catalysed by tryptophan synthase alpha chain: trpA (SM11_chr3493); tryptophan synthase beta chain: trpB (SM11_chr3492).

Phenylalanine biosynthesis, chorismate => phenylpyruvate => phenylalanine (module M00024, complete in this genome):
1) Chorismate <=> Prephenate (R01715, EC 5.4.99.5). Catalysed by chorismate mutase: pheAa (SM11_chr3369).
2) Prephenate => Phenylpyruvate. Prephenate <=> Phenylpyruvate + H2O + CO2 (R01373, EC 4.2.1.51). Catalysed by prephenate dehydratase: pheA (SM11_chr3698).
3) Phenylpyruvate <=> L-Phenylalanine. L-Phenylalanine + 2-Oxoglutarate <=> Phenylpyruvate + L-Glutamate (R00694, EC 2.6.1.1, 2.6.1.57, 2.6.1.9). Catalysed by aspartate aminotransferase: aatA (SM11_chr0855), aatB (SM11_chr3414); histidinol-phosphate aminotransferase: hisC4 (SM11_chr0713), hisC1 (SM11_chr2824), hisC2 (SM11_chr3396), hisC3 (SM11_pC1575); aromatic-amino-acid transaminase: tatA (SM11_chr3783).

Tyrosine biosynthesis, chorismate => arogenate => tyrosine (module M00040, complete in this genome):
1) Chorismate <=> Prephenate. Reaction R01715 (pheAa), as in step 1 of module M00024.
2) Prephenate => L-Arogenate. Oxaloacetate + L-Arogenate <=> L-Aspartate + Prephenate (R01731, EC 2.6.1.57). Catalysed by aromatic-amino-acid transaminase: tatA.
3) L-Arogenate => L-Tyrosine. L-Arogenate + NAD+ <=> L-Tyrosine + CO2 + NADH + H+ (R00732, EC 1.3.1.43). Catalysed by cyclohexadieny/prephenate dehydrogenase: tyrC (SM11_chr2823).

Tyrosine biosynthesis, chorismate => HPP => tyrosine (module M00025, partly present):
1) Chorismate <=> Prephenate. Reaction R01715 (pheAa), as in step 1 of module M00024.
2) Prephenate <=> 3-(4-Hydroxyphenyl)pyruvate. Prephenate + NAD+ <=> 3-(4-Hydroxyphenyl)pyruvate + CO2 + NADH + H+ (R01728, EC 1.3.1.12). Catalysed by cyclohexadieny/prephenate dehydrogenase: tyrC.
3) 3-(4-Hydroxyphenyl)pyruvate <=> L-Tyrosine. L-Tyrosine + 2-Oxoglutarate <=> 3-(4-Hydroxyphenyl)pyruvate + L-Glutamate (R00734, EC 2.6.1.1, 2.6.1.57, 2.6.1.9). Catalysed by aspartate aminotransferase: aatA, aatB; histidinol-phosphate aminotransferase: hisC4, hisC1, hisC2, hisC3; aromatic-amino-acid transaminase: tatA.

Further reactions:
  L-Arogenate => L-Phenylalanine. L-Arogenate <=> L-Phenylalanine + H2O + CO2 (R00691, EC 4.2.1.51). Catalysed by prephenate dehydratase: pheA.
  3-Dehydroshikimate => 3,4-Dihydroxybenzoate. 3-Dehydroshikimate <=> 3,4-Dihydroxybenzoate + H2O (R01627, EC 4.2.1.118). Catalysed by 3-dehydroshikimate dehydratase: SM11_pD0131.
  Shikimate <=> 3-Dehydroshikimate. Shikimate + NAD+ <=> 3-Dehydroshikimate + NADH + H+ (R06847, EC 1.1.1.24). Catalysed by quinate/shikimate dehydrogenase (NAD+): aroE2 (SM11_pD0010).
  Indoleglycerol phosphate <=> Indole. Indoleglycerol phosphate <=> Indole + D-Glyceraldehyde 3-phosphate (R02340, EC 4.2.1.20). Catalysed by tryptophan synthase alpha chain: trpA; tryptophan synthase beta chain: trpB.
  Indole => L-Tryptophan. L-Serine + Indole <=> L-Tryptophan + H2O (R00674, EC 4.2.1.20). Catalysed by tryptophan synthase alpha chain: trpA; tryptophan synthase beta chain: trpB.
  Quinate <=> 3-Dehydroquinate. Quinate + NAD+ <=> 3-Dehydroquinate + NADH + H+ (R01872, EC 1.1.1.24). Catalysed by quinate/shikimate dehydrogenase (NAD+): aroE2.

Modules complete in this genome:
  Shikimate pathway, phosphoenolpyruvate + erythrose-4P => chorismate (M00022)
  Tryptophan biosynthesis, chorismate => tryptophan (M00023)
  Phenylalanine biosynthesis, chorismate => phenylpyruvate => phenylalanine (M00024)
  Tyrosine biosynthesis, chorismate => arogenate => tyrosine (M00040)
